One subsystem of Lactobacillus farciminis strain CNCM-I-3699-R (Tjmoutinho/Lactobacillus), a genome-scale metabolic model of Companilactobacillus farciminis: 3 reactions and 2 genes.
The model file names no subsystems; reactions are grouped by the subsystem or pathway that their identifiers have in BiGG, VMH, KEGG or MetaCyc, so a group may be only a fragment of its pathway.

- H2O + NADP + 5-(2'-Formylethyl)-4,6-dihydroxypicolinate <=> NADPH + 2 H+ + 5-(2'-Carboxyethyl)-4,6-dihydroxypicolinate in the cytosol. rxn03366 (EC 1.2.1.-), encoded by 1612_._28_._peg_._1566.
- H2O + NAD + 5-(2'-Formylethyl)-4,6-dihydroxypicolinate <=> NADH + 2 H+ + 5-(2'-Carboxyethyl)-4,6-dihydroxypicolinate in the cytosol. rxn03365 (EC 1.2.1.-), encoded by 1612_._28_._peg_._1566.
- NAD + CoA + H+ + 2-Oxoadipate <=> NADH + CO2 + Glutaryl-CoA in the cytosol. 2-oxoadipate dehydrogenase complex (EC 1.2.4.2, 1.8.1.4, 2.3.1.61), encoded by 1612_._28_._peg_._1158.

Subsystem: Tryptophan metabolism